Path2Models BMID000000141910: Glucosinolate biosynthesis
Organism: Streptococcus mutans serotype c (strain NN2025)
3 reactions and 3 genes.
The model assigns no subsystems; reactions are grouped by the KEGG pathway of their KEGG reaction, so a group may be only a fragment of its pathway. Arrows are two-way because the pipeline did not curate directions.

1. L-Valine:2-oxoglutarate aminotransferase, EC 2.6.1.42, 2.6.1.6
   3-methyl-2-oxobutanoate + L-glutamate ⇌ L-valine zwitterion + 2-oxoglutarate  (intracellular)
   Genes: SmuNN2025_0846 or SmuNN2025_0309 or MetaCyc_GH9C_900_MONOMER

2. L-Isoleucine:2-oxoglutarate aminotransferase, EC 2.6.1.42, 2.6.1.67
   2-oxoglutarate + L-isoleucine zwitterion ⇌ (S)-3-methyl-2-oxovalerate + L-glutamate  (intracellular)
   Genes: SmuNN2025_0846 or MetaCyc_GH9C_900_MONOMER

3. L-Leucine:2-oxoglutarate aminotransferase, EC 2.6.1.42, 2.6.1.6, 2.6.1.67
   4-methyl-2-oxopentanoate + L-glutamate ⇌ L-leucine zwitterion + 2-oxoglutarate  (intracellular)
   Genes: SmuNN2025_0846 or MetaCyc_GH9C_900_MONOMER

Genes: SmuNN2025_0846, SmuNN2025_0309, MetaCyc_GH9C_900_MONOMER